AGORA2 Enterococcus faecalis B4411: Pentose phosphate pathway
Organism: Enterococcus faecalis B4411
20 reactions and 16 genes.

reaction | equation | compartment | EC | gene rule | PMID
Deoxyribokinase | ATP + 2-deoxy-D-ribose → 2-deoxy-D-ribose 5-phosphate(2-) + ADP + H+ | cytosol | 2.7.1.15 | SQI_RS04210 | -
2-Deoxy-D-ribose-5-phosphate acetaldehyde-lyase | 2-deoxy-D-ribose 5-phosphate(2-) ⇌ Acetaldehyde + Glyceraldehyde 3-phosphate | cytosol | 4.1.2.4 | SQI_RS06600 | -
Transketolase | alpha-D-Ribose 5-phosphate + D-xylulose 5-phosphate(2-) ⇌ Glyceraldehyde 3-phosphate + Sedoheptulose 7-phosphate | cytosol | 2.2.1.1 | 1157406.3.1920_42.peg | -
Transketolase | D-Erythrose 4-phosphate + D-xylulose 5-phosphate(2-) ⇌ D-Fructose 6-phosphate + Glyceraldehyde 3-phosphate | cytosol | 2.2.1.1 | 1157406.3.1920_42.peg | -
ATPSedoheptulose 7-phosphate 1-phosphotransferase | ATP + Sedoheptulose 7-phosphate → ADP + H+ + Sedoheptulose 1,7-bisphosphate | cytosol | 2.7.1.11 | SQI_RS10815 | -
Sedoheptulose 1,7-bisphosphate D-glyceraldehyde-3-phosphate-lyase | Sedoheptulose 1,7-bisphosphate ⇌ Dihydroxyacetone phosphate + D-Erythrose 4-phosphate | cytosol | 4.1.2.13 | SQI_RS11490 | -
2-Deoxy-D-Ribose 1-Phosphate 1, 5-Phosphomutase Ec:5.4.2.7 | 2-Deoxy-D-ribose 1-phosphate ⇌ 2-deoxy-D-ribose 5-phosphate(2-) | cytosol | 5.4.2.7 | SQI_RS06640 | -
glucose 6-phosphate dehydrogenase | D-Glucose 6-phosphate + NADP+ → 6-phospho-D-glucono-1,5-lactone + H+ + NADPH | cytosol | - | SQI_RS10610 | -
6-Phosphogluconolactonase | 6-phospho-D-glucono-1,5-lactone + H2O → 6-Phospho-D-gluconate + H+ | cytosol | 3.1.1.31 | 1157406.3.2240_32.peg | -
6-phosphogluconate dehydratase | 6-Phospho-D-gluconate → 2-Dehydro-3-deoxy-D-gluconate 6-phosphate + H2O | cytosol | 4.2.1.12 | - | -
2-dehydro-3-deoxy-phosphogluconate aldolase | 2-Dehydro-3-deoxy-D-gluconate 6-phosphate → Glyceraldehyde 3-phosphate + Pyruvate | cytosol | 4.1.2.14 | - | -
Phosphogluconate Dehydrogenase | 6-Phospho-D-gluconate + NADP+ → CO2 + NADPH + D-ribulose 5-phosphate(2-) | cytosol | 1.1.1.351, 1.1.1.44 | 1157406.3.1409_18.peg or 1157406.3.196_18.peg | -
Ribulose 5-Phosphate 3-Epimerase | D-ribulose 5-phosphate(2-) ⇌ D-xylulose 5-phosphate(2-) | cytosol | 5.1.3.1 | SQI_RS04960 | -
Ribose-5-Phosphate Isomerase | alpha-D-Ribose 5-phosphate ⇌ D-ribulose 5-phosphate(2-) | cytosol | 5.3.1.6 | SQI_RS06690 | -
Glucose dehydrogenase (ubiquinone-8 as acceptor) | D-glucose [extracellular space] + H2O [extracellular space] + Ubiquinone-8 [cytosol] → D-gluconate [extracellular space] + H+ [extracellular space] + Ubiquinol-8 [cytosol] | several | - | - | -
gluconokinase | ATP + D-gluconate → 6-Phospho-D-gluconate + ADP + H+ | cytosol | 2.7.1.12 | SQI_RS05480 | -
Phosphopentomutase | alpha-D-Ribose 1-phosphate ⇌ alpha-D-Ribose 5-phosphate | cytosol | 5.4.2.-, 5.4.2.2, 5.4.2.7 | SQI_RS06640 | -
Phosphoribosylpyrophosphate Synthetase | ATP + alpha-D-Ribose 5-phosphate ⇌ AMP + H+ + 5-Phospho-alpha-D-ribose 1-diphosphate | cytosol | 2.7.6.1 | SQI_RS15815 or SQI_RS05155 | -
Ribokinase | ATP + D-ribose → ADP + H+ + alpha-D-Ribose 5-phosphate | cytosol | 2.7.1.15 | SQI_RS04210 | -
Xylulokinase | ATP + D-xylulose → ADP + H+ + D-xylulose 5-phosphate(2-) | cytosol | 2.7.1.17 | SQI_RS08485 | -

Genes: SQI_RS04210, SQI_RS06600, SQI_RS11490, SQI_RS10610, 1157406.3.1409_18.peg, 1157406.3.196_18.peg, SQI_RS05480, SQI_RS10815, 1157406.3.2240_32.peg, SQI_RS06640, SQI_RS15815, SQI_RS05155, SQI_RS04960, SQI_RS06690, 1157406.3.1920_42.peg, SQI_RS08485